Path2Models BMID000000141751: Sulfur metabolism
Organism: Propionibacterium acnes (strain SK137)
2 reactions and 4 genes.
The model assigns no subsystems; reactions are grouped by the KEGG pathway of their KEGG reaction, so a group may be only a fragment of its pathway. Arrows are two-way because the pipeline did not curate directions.

reaction | equation | compartment | EC | gene rule | PMID
O3-acetyl-L-serine:hydrogen-sulfide 2-amino-2-carboxyethyltransferase | acetate + L-cysteine zwitterion <=> O-acetyl-L-serine zwitterion + hydrogen sulfide | intracellular | 2.5.1.47, 2.5.1.49, 2.5.1.65, 4.2.99.8 | HMPREF0675_4021 or MetaCyc_GHRZ_1012_MONOMER | -
acetyl-CoA:L-serine O-acetyltransferase | CoA + O-acetyl-L-serine zwitterion <=> acetyl-CoA(4-) + L-serine | intracellular | 2.3.1.30 | HMPREF0675_4822 or MetaCyc_GHRZ_1806_MONOMER | -

Genes: HMPREF0675_4021, MetaCyc_GHRZ_1012_MONOMER, HMPREF0675_4822, MetaCyc_GHRZ_1806_MONOMER